A KEGG organism pathway
Organism: Flavobacterium psychrophilum v4-33 (Prokaryotes > Bacteria > Bacteroidota > Flavobacterium)
Projected from a reference pathway through KEGG orthologs, so not all of it need apply to this organism.

[Reaction sequence 1]
1. Glycine + Lipoylprotein <=> [Protein]-S8-aminomethyldihydrolipoyllysine + CO2 (R03425, EC 1.4.4.2). Catalysed by glycine cleavage system P protein (glycine dehydrogenase): IA06_06540.
2. [Protein]-S8-aminomethyldihydrolipoyllysine + Tetrahydrofolate <=> Dihydrolipoylprotein + 5,10-Methylenetetrahydrofolate + Ammonia (R04125, EC 2.1.2.10). Catalysed by glycine cleavage system T protein (aminomethyltransferase): IA06_03840.
3. Dihydrolipoylprotein => Lipoylprotein. Dihydrolipoylprotein + NAD+ <=> Lipoylprotein + NADH + H+ (R03815, EC 1.8.1.4). Catalysed by dihydrolipoyl dehydrogenase: IA06_03485, IA06_08355.
4. From the substrate of step 2: Glycine + Tetrahydrofolate => Ammonia + 5,10-Methylenetetrahydrofolate. Glycine + Tetrahydrofolate + NAD+ <=> 5,10-Methylenetetrahydrofolate + Ammonia + CO2 + NADH + H+ (R01221, EC 1.4.1.27). Catalysed by glycine cleavage system P protein (glycine dehydrogenase): IA06_06540; dihydrolipoyl dehydrogenase: IA06_03485, IA06_08355; glycine cleavage system T protein (aminomethyltransferase): IA06_03840; glycine cleavage system H protein: IA06_10395.

[Reaction sequence 2]
1. L-Serine + L-Homocysteine => L-Cystathionine. L-Serine + L-Homocysteine <=> L-Cystathionine + H2O (R01290, EC 4.2.1.22). Catalysed by cystathionine beta-synthase: IA06_04030, IA06_05650.
2. L-Cystathionine <=> L-Cysteine. L-Cystathionine + H2O <=> L-Cysteine + Ammonia + 2-Oxobutanoate (R01001, EC 4.4.1.1). Catalysed by cystathionine gamma-lyase: IA06_01705.

[Reaction sequence 3 (genes listed for only part of it)]
1. L-Aspartate => 4-Phospho-L-aspartate. ATP + L-Aspartate <=> ADP + 4-Phospho-L-aspartate (R00480, EC 2.7.2.4). Catalysed by aspartate kinase: IA06_01435; bifunctional aspartokinase / homoserine dehydrogenase 1: IA06_01190.
2. 4-Phospho-L-aspartate => L-Aspartate 4-semialdehyde. L-Aspartate 4-semialdehyde + Orthophosphate + NADP+ <=> 4-Phospho-L-aspartate + NADPH + H+ (R02291, EC 1.2.1.11). Catalysed by aspartate-semialdehyde dehydrogenase: IA06_02570.
3. L-Aspartate 4-semialdehyde <=> L-Homoserine. L-Homoserine + NAD+ <=> L-Aspartate 4-semialdehyde + NADH + H+ (R01773, EC 1.1.1.3). Catalysed by bifunctional aspartokinase / homoserine dehydrogenase 1: IA06_01190. Alternatively: L-Homoserine + NADP+ <=> L-Aspartate 4-semialdehyde + NADPH + H+ (R01775, EC 1.1.1.3). Catalysed by bifunctional aspartokinase / homoserine dehydrogenase 1: IA06_01190.
4. L-Homoserine => O-Phospho-L-homoserine. Reaction R01771. No gene is listed for this step.
5. O-Phospho-L-homoserine => L-Threonine. Reaction R01466. No gene is listed for this step.

[Reaction sequence 4 (genes listed for only part of it)]
1. 3-Phospho-D-glycerate <=> 3-Phosphonooxypyruvate. 3-Phospho-D-glycerate + NAD+ <=> 3-Phosphonooxypyruvate + NADH + H+ (R01513, EC 1.1.1.95). Catalysed by D-3-phosphoglycerate dehydrogenase / 2-oxoglutarate reductase: IA06_00255, IA06_03135.
2. 3-Phosphonooxypyruvate <=> O-Phospho-L-serine. O-Phospho-L-serine + 2-Oxoglutarate <=> 3-Phosphonooxypyruvate + L-Glutamate (R04173, EC 2.6.1.52). Catalysed by phosphoserine aminotransferase: IA06_03140.
3. O-Phospho-L-serine => L-Serine. Reaction R00582. No gene is listed for this step.

[Further reactions]
* Glycine <=> L-Serine. 5,10-Methylenetetrahydrofolate + Glycine + H2O <=> Tetrahydrofolate + L-Serine (R00945, EC 2.1.2.1). Catalysed by glycine hydroxymethyltransferase: glyA (IA06_03355).
* L-Serine => Pyruvate. L-Serine <=> Pyruvate + Ammonia (R00220, EC 4.3.1.17, 4.3.1.19). Catalysed by L-serine dehydratase: IA06_04095; threonine dehydratase: IA06_02175.
* L-Threonine <=> Glycine. L-Threonine <=> Glycine + Acetaldehyde (R00751, EC 4.1.2.48). Catalysed by threonine aldolase: IA06_04045.
* Glycine <=> L-2-Amino-3-oxobutanoic acid. Acetyl-CoA + Glycine <=> CoA + L-2-Amino-3-oxobutanoic acid (R00371, EC 2.3.1.29). Catalysed by glycine C-acetyltransferase: IA06_00720, IA06_08695.
* Glycine <=> L-Allothreonine. L-Allothreonine <=> Glycine + Acetaldehyde (R06171, EC 4.1.2.48). Catalysed by threonine aldolase: IA06_04045.
* L-Threonine => 2-Oxobutanoate. L-Threonine <=> 2-Oxobutanoate + Ammonia (R00996, EC 4.3.1.19). Catalysed by threonine dehydratase: IA06_02175.
* L-Serine => L-Cysteine. L-Serine + Hydrogen sulfide <=> L-Cysteine + H2O (R00891, EC 4.2.1.22). Catalysed by cystathionine beta-synthase: IA06_04030, IA06_05650.
* L-Serine => Phosphatidylserine. CDP-diacylglycerol + L-Serine <=> CMP + Phosphatidylserine (R01800, EC 2.7.8.8). Catalysed by CDP-diacylglycerol---serine O-phosphatidyltransferase: IA06_05870.
* L-Serine => L-Tryptophan. L-Serine + Indoleglycerol phosphate <=> L-Tryptophan + D-Glyceraldehyde 3-phosphate + H2O (R02722, EC 4.2.1.20). Catalysed by tryptophan synthase alpha chain: IA06_02485; tryptophan synthase beta chain: IA06_02490.
* 2-Phospho-D-glycerate <=> 3-Phospho-D-glycerate (R01518, EC 5.4.2.12). Catalysed by 2,3-bisphosphoglycerate-independent phosphoglycerate mutase: IA06_10475.

This pathway is Glycine, serine and threonine metabolism - Flavobacterium psychrophilum v4-33.
KEGG pathway fpk00260
Class: Metabolism > Amino acid metabolism

[Modules complete in this genome]
* Cysteine biosynthesis, homocysteine + serine => cysteine (M00338)
* Glycine cleavage system (M00621)
